One subsystem of Escherichia_coli_MODEL (pavan-kumar-s/community_modelling), a genome-scale metabolic model of Escherichia coli: 27 reactions and 38 genes.
The model file names no subsystems; reactions are grouped by the subsystem or pathway that their identifiers have in BiGG, VMH, KEGG or MetaCyc, so a group may be only a fragment of its pathway.

1. ATP:L-aspartate 4-phosphotransferase, EC 2.7.2.4
   ATP + L-Aspartate <-> ADP + 4-Phospho-L-aspartate  (cytosol)
   Genes: Escherichia_coli.CDS.2697 and Escherichia_coli.CDS.2605 and Escherichia_coli.CDS.3138

2. L-Aspartate-4-semialdehyde:NADP+ oxidoreductase (phosphorylating), EC 1.2.1.11
   NADPH + H+ + 4-Phospho-L-aspartate -> NADP + Phosphate + L-Aspartate4-semialdehyde  (cytosol)
   Genes: Escherichia_coli.CDS.2051

3. L-Homoserine:NAD+ oxidoreductase, EC 1.1.1.3
   NAD + L-Homoserine <-> NADH + H+ + L-Aspartate4-semialdehyde  (cytosol)
   Genes: Escherichia_coli.CDS.2605 and Escherichia_coli.CDS.3138

4. L-Homoserine:NADP+ oxidoreductase, EC 1.1.1.3
   NADP + L-Homoserine <-> NADPH + H+ + L-Aspartate4-semialdehyde  (cytosol)
   Genes: Escherichia_coli.CDS.2605 and Escherichia_coli.CDS.3138

5. ATP:(R)-glycerate 3-phosphotransferase, EC 2.7.1.31
   ATP + Glycerate -> ADP + H+ + 3-Phosphoglycerate  (cytosol)
   Genes: Escherichia_coli.CDS.3052 and Escherichia_coli.CDS.3636

6. 3-Phospho-D-glycerate:NAD+ 2-oxidoreductase, EC 1.1.1.95
   NAD + 3-Phosphoglycerate <-> NADH + H+ + 3-Phosphonooxypyruvate  (cytosol)
   Genes: Escherichia_coli.CDS.1485 and Escherichia_coli.CDS.1401

7. 3-Phosphoserine:2-oxoglutarate aminotransferase, EC 2.6.1.52
   2-Oxoglutarate + phosphoserine <-> L-Glutamate + 3-Phosphonooxypyruvate  (cytosol)
   Genes: Escherichia_coli.CDS.3862

8. ATP:L-homoserine O-phosphotransferase, EC 2.7.1.39
   ATP + L-Homoserine -> ADP + H+ + O-Phospho-L-homoserine  (cytosol)
   Genes: Escherichia_coli.CDS.3139

9. O-phospho-L-homoserine phosphate-lyase (adding water;L-threonine-forming), EC 4.2.3.1, 4.2.99.2
   H2O + O-Phospho-L-homoserine -> Phosphate + L-Threonine  (cytosol)
   Genes: Escherichia_coli.CDS.3140

10. L-threonine ammonia-lyase (2-oxobutanoate-forming), EC 4.3.1.19
   L-Threonine -> NH3 + 2-Oxobutyrate  (cytosol)
   Genes: Escherichia_coli.CDS.1733 or Escherichia_coli.CDS.2414

11. L-Threonine:NAD+ oxidoreductase, EC 1.1.1.103
   NAD + L-Threonine <-> NADH + H+ + L-2-Amino-acetoacetate  (cytosol)
   Genes: Escherichia_coli.CDS.2252

12. L-threonine acetaldehyde-lyase (glycine-forming), EC 4.1.2.5
   L-Threonine <-> Glycine + Acetaldehyde  (cytosol)
   Genes: Escherichia_coli.CDS.4542

13. 5,10-Methylenetetrahydrofolate:glycine hydroxymethyltransferase, EC 2.1.2.1
   H2O + Glycine + 5-10-Methylenetetrahydrofolate <-> L-Serine + Tetrahydrofolate  (cytosol)
   Genes: Escherichia_coli.CDS.1140

14. L-serine ammonia-lyase, EC 4.3.1.19, 4.3.1.17
   L-Serine -> NH3 + Pyruvate  (cytosol)
   Genes: (Escherichia_coli.CDS.375 and Escherichia_coli.CDS.1728 and Escherichia_coli.CDS.1362) or Escherichia_coli.CDS.1733 or Escherichia_coli.CDS.2414

15. L-serine hydro-lyase [adding 1-C-(indol-3-yl)glycerol 3-phosphate; L-tryptophan and glyceraldehyde-3-phosphate-forming], EC 4.2.1.20
   L-Serine + Indoleglycerol phosphate -> H2O + L-Tryptophan + Glyceraldehyde3-phosphate  (cytosol)
   Genes: Escherichia_coli.CDS.4321 and Escherichia_coli.CDS.4322

16. S-aminomethyldihydrolipoylprotein:(6S)-tetrahydrofolate aminomethyltransferase (ammonia-forming), EC 2.1.2.10
   Tetrahydrofolate + S-Aminomethyldihydrolipoylprotein -> NH3 + 5-10-Methylenetetrahydrofolate + Dihydrolipolprotein  (cytosol)
   Genes: Escherichia_coli.CDS.1477 and Escherichia_coli.CDS.1476

17. dihydrolipoylprotein:NAD+ oxidoreductase, EC 1.8.1.4
   NAD + Dihydrolipolprotein <-> NADH + H+ + Lipoylprotein  (cytosol)
   Genes: Escherichia_coli.CDS.3260

18. glycine:lipoylprotein oxidoreductase (decarboxylating and acceptor-aminomethylating), EC 1.4.4.2
   Glycine + H+ + Lipoylprotein -> CO2 + S-Aminomethyldihydrolipoylprotein  (cytosol)
   Genes: Escherichia_coli.CDS.1475

19. L-Allothreonine acetaldehyde-lyase, EC 4.1.2.5, 4.1.2.49, 4.1.2.48
   L-Allothreonine <-> Glycine + Acetaldehyde  (cytosol)
   Genes: Escherichia_coli.CDS.4542

20. Acetyl-CoA:glycine C-acetyltransferase, EC 2.3.1.29
   Acetyl-CoA + Glycine -> CoA + L-2-Amino-acetoacetate  (cytosol)
   Genes: Escherichia_coli.CDS.2253

21. Succinyl-CoA:glycine C-succinyl-transferase(decarboxylating), EC 2.3.1.37
   H+ + Glycine + Succinyl-CoA -> CoA + CO2 + 5-Aminolevulinate  (cytosol)

22. O-phospho-L-serine phosphohydrolase, EC 3.1.3.3
   H2O + phosphoserine -> Phosphate + L-Serine  (cytosol)
   Genes: Escherichia_coli.CDS.3120

23. D-serine ammonia-lyase, EC 4.3.1.18
   D-Serine -> NH3 + Pyruvate  (cytosol)
   Genes: Escherichia_coli.CDS.980

24. D-Glycerate:NAD+ 2-oxidoreductase, EC 1.1.1.29, 1.1.1.26, 1.1.1.81
   NAD + Glycerate <-> NADH + H+ + Hydroxypyruvate  (cytosol)
   Genes: Escherichia_coli.CDS.3970

25. choline dehydrogenase, EC 1.1.1.1
   NAD + Choline <-> NADH + H+ + Betaine aldehyde  (cytosol)
   Genes: Escherichia_coli.CDS.3449 or (Escherichia_coli.CDS.2541 and Escherichia_coli.CDS.3764 and Escherichia_coli.CDS.76 and Escherichia_coli.CDS.3022 and Escherichia_coli.CDS.4300 and Escherichia_coli.CDS.2225 and Escherichia_coli.CDS.3464)

26. p-cumic alcohol:NAD+ oxidoreductase, EC 1.2.1.8
   H2O + NAD + Betaine aldehyde -> NADH + 2 H+ + BET  (cytosol)
   Genes: Escherichia_coli.CDS.3450

27. p-Cumic alcohol:NADP+ oxidoreductase, EC 1.2.1.8
   H2O + NADP + Betaine aldehyde -> NADPH + 2 H+ + BET  (cytosol)
   Genes: Escherichia_coli.CDS.3450

Genes: Escherichia_coli.CDS.3260, Escherichia_coli.CDS.3450, Escherichia_coli.CDS.375, Escherichia_coli.CDS.1728, Escherichia_coli.CDS.1362, Escherichia_coli.CDS.1733, Escherichia_coli.CDS.2414, Escherichia_coli.CDS.2697, Escherichia_coli.CDS.2605, Escherichia_coli.CDS.3138, Escherichia_coli.CDS.3052, Escherichia_coli.CDS.3636, Escherichia_coli.CDS.1140, Escherichia_coli.CDS.2051, Escherichia_coli.CDS.3139, Escherichia_coli.CDS.3120, Escherichia_coli.CDS.3140, Escherichia_coli.CDS.1475, Escherichia_coli.CDS.1485, Escherichia_coli.CDS.1401, Escherichia_coli.CDS.1477, Escherichia_coli.CDS.1476, Escherichia_coli.CDS.2252, Escherichia_coli.CDS.980, Escherichia_coli.CDS.4542, Escherichia_coli.CDS.3970, Escherichia_coli.CDS.3449, Escherichia_coli.CDS.2541, Escherichia_coli.CDS.3764, Escherichia_coli.CDS.76, Escherichia_coli.CDS.3022, Escherichia_coli.CDS.4300, Escherichia_coli.CDS.2225, Escherichia_coli.CDS.3464, Escherichia_coli.CDS.4321, Escherichia_coli.CDS.4322, Escherichia_coli.CDS.2253, Escherichia_coli.CDS.3862

Subsystem: Glycine, serine and threonine metabolism